One subsystem of Halomonas_elongata_ModelV2 (EnuhBlaise/Halomonas-elongata-Genome-Scale-Model), a genome-scale metabolic model of Halomonas elongata: 7 reactions and 5 genes.
The model file names no subsystems; reactions are grouped by the subsystem or pathway that their identifiers have in BiGG, VMH, KEGG or MetaCyc, so a group may be only a fragment of its pathway.

1. 3-hydroxyacyl-CoA dehydratase (3-hydroxyisobutyryl-CoA) (mitochondria), EC 4.2.1.17
   H2O + 2-Methylprop-2-enoyl-CoA => (S)-3-Hydroxyisobutyryl-CoA  (cytosol)

2. 2 Methylprop 2 enoyl CoA  2 Methylbut 2 enoyl CoA, EC 4.2.1.17
   H2O + Trans-2-Methylbut-2-enoyl-CoA <=> (S)-3-Hydroxy-2-methylbutyryl-CoA  (cytosol)
   Genes: fig_6666666_879901_peg_3259

3. 3 hydroxyacyl CoA dehydrogenase  2 Methylacetoacetyl CoA, EC 1.1.1.35
   Nicotinamide adenine dinucleotide + (S)-3-Hydroxy-2-methylbutyryl-CoA <=> H+ + Nicotinamide adenine dinucleotide - reduced + 2-Methyl-3-acetoacetyl-CoA  (cytosol)

4. 2-Methylacetyl-CoA thiolase, EC 2.3.1.9
   Coenzyme A + 2-Methyl-3-acetoacetyl-CoA => Acetyl-CoA + Propanoyl-CoA  (cytosol)
   Genes: fig_6666666_879901_peg_3162

5. 2-oxoisovalerate dehydrogenase (acylating; 4-methyl-2-oxopentaoate), EC 1.2.1.25
   4-Methyl-2-oxopentanoate + Coenzyme A + Nicotinamide adenine dinucleotide => CO2 + Nicotinamide adenine dinucleotide - reduced + Isovaleryl-CoA  (cytosol)
   Genes: fig_6666666_879901_peg_1917 or fig_6666666_879901_peg_3899 or (fig_6666666_879901_peg_3573 and fig_6666666_879901_peg_3899)

6. 2-oxoisovalerate dehydrogenase (acylating; 3-methyl-2-oxobutanoate), EC 1.2.1.25
   3-Methyl-2-oxobutanoate + Coenzyme A + Nicotinamide adenine dinucleotide => CO2 + Nicotinamide adenine dinucleotide - reduced + Isobutyryl-CoA  (cytosol)
   Genes: fig_6666666_879901_peg_1917 or fig_6666666_879901_peg_3899 or (fig_6666666_879901_peg_3573 and fig_6666666_879901_peg_3899)

7. 2-oxoisovalerate dehydrogenase (acylating; 3-methyl-2-oxopentanoate), EC 1.2.1.25
   (S)-3-Methyl-2-oxopentanoate + Coenzyme A + Nicotinamide adenine dinucleotide => CO2 + Nicotinamide adenine dinucleotide - reduced + 2-Methylbutanoyl-CoA  (cytosol)
   Genes: fig_6666666_879901_peg_1917 or fig_6666666_879901_peg_3899 or (fig_6666666_879901_peg_3573 and fig_6666666_879901_peg_3899)

Subsystem: Valine, leucine and isoleucine degradation